Vibrio_cholerae_O1_biovar_eltor_str._N16961_SEED_model (yw595/SEED): Common Pathway For Synthesis of Aromatic Compounds (DAHP synthase to chorismate)
Organism: Vibrio cholerae O1 biovar El Tor str. N16961
7 reactions and 11 genes.

reaction | equation | compartment | EC | gene rule | PMID
rxn01332: Phosphoenolpyruvate:D-erythrose-4-phosphate | H2O + Phosphoenolpyruvate + D-Erythrose4-phosphate → Phosphate + H+ + DAHP | cytosol | 4.1.2.15 | (peg.3864) or (peg.4112) or (peg.685 and peg.686) or (peg.695) | -
rxn02212: 2-Dehydro-3-deoxy-D-arabino-heptonate 7-phosphate phosphate-lyase | DAHP → Phosphate + H+ + 5-Dehydroquinate | cytosol | 4.2.3.4 | peg.3993 | -
rxn02213: 3-Dehydroquinate hydro-lyase | 5-Dehydroquinate → H2O + 3-Dehydroshikimate | cytosol | 4.2.1.10 | peg.293 | -
rxn01740: Shikimate:NADP+ 5-oxidoreductase | NADP + Shikimate ⇌ NADPH + H+ + 3-Dehydroshikimate | cytosol | 1.1.1.282 | peg.56 | -
rxn01739: ATP:shikimate 3-phosphotransferase | ATP + Shikimate ⇌ ADP + 3-phosphoshikimate | cytosol | 2.7.1.71 | peg.2598 | -
rxn02476: Phosphoenolpyruvate:3-phosphoshikimate | Phosphoenolpyruvate + 3-phosphoshikimate ⇌ Phosphate + H+ + 5-O--1-Carboxyvinyl-3-phosphoshikimate | cytosol | 2.5.1.19 | peg.1709 | -
rxn01255: 5-O-(1-Carboxyvinyl)-3-phosphoshikimate phosphate-lyase | 5-O--1-Carboxyvinyl-3-phosphoshikimate → Phosphate + H+ + Chorismate | cytosol | 4.2.3.5 | peg.2088 | -